Pyrimidine synthesis in Bifidobacterium longum longum ATCC 55813
Subsystem of AGORA2 Bifidobacterium longum longum ATCC 55813, a genome-scale metabolic model of Bifidobacterium longum longum ATCC 55813, version 2.01. It holds 10 reactions and 19 genes.

1. Carbamoyl-Phosphate Synthase (Glutamine-Hydrolysing), EC 6.3.5.5
   2 ATP + L-glutamine + H2O + Bicarbonate => 2 ADP + Carbamoyl phosphate + L-glutamate + 2 H+ + phosphate  (cytosol)
   Genes: 548480.3.904_4.peg or 548480.3.905_1.peg
   Rhea 18636; KEGG R00575; MetaNetX MNXR96485

2. aspartate carbamoyltransferase, EC 2.1.3.2
   L-aspartate + Carbamoyl phosphate => N-Carbamoyl-L-aspartate + H+ + phosphate  (cytosol)
   Genes: 548480.3.1115_5.peg
   Rhea 20016; KEGG R01397; MetaNetX MNXR96080

3. Dihydroorotase, EC 3.5.2.3
   (S)-dihydroorotate + H2O <=> N-Carbamoyl-L-aspartate + H+  (cytosol)
   Genes: 548480.3.1117_6.peg
   Rhea 24299; KEGG R01993; MetaNetX MNXR97428

4. CTP Synthase (Glutamine), EC 6.3.4.2
   ATP + L-glutamine + H2O + UTP => ADP + CTP + L-glutamate + 2 H+ + phosphate  (cytosol)
   Genes: 548480.3.340_19.peg
   Rhea 26429; KEGG R00573; MetaNetX MNXR96945

5. dihydoorotic acid dehydrogenase (quinone8), EC 1.3.5.2
   (S)-dihydroorotate + Ubiquinone-8 => Orotate + Ubiquinol-8  (cytosol)
   Genes: 548480.3.1077_7.peg or 548480.3.300_7.peg
   MetaNetX MNXR68704

6. Orotidine-5-phosphate pyrophosphate phosphoribosyltransferase, EC 2.4.2.10
   Orotate + 5-Phospho-alpha-D-ribose 1-diphosphate => Orotidine 5-phosphate + Diphosphate  (cytosol)
   Genes: 548480.3.1121_13.peg
   MetaNetX MNXR69599

7. Orotidine-5-Phosphate Decarboxylase, EC 4.1.1.23
   H+ + Orotidine 5-phosphate => CO2 + UMP  (cytosol)
   Genes: 548480.3.1118_14.peg or 548480.3.906_14.peg
   Rhea 11599; KEGG R00965; MetaNetX MNXR102190

8. dihydroorotic acid (menaquinone-8), EC 1.3.5.2
   (S)-dihydroorotate + Menaquinone 8 => Menaquinol 8 + Orotate  (cytosol)
   Genes: 548480.3.1077_7.peg or 548480.3.300_7.peg
   MetaNetX MNXR26702

9. (S)-Dihydroorotateoxygen oxidoreductase, EC 1.3.3.1
   (S)-dihydroorotate + O2 => Hydrogen peroxide + Orotate  (cytosol)
   Genes: 548480.3.peg.1077 or (548480.3.peg.1119 and 548480.3.peg.1120) or 548480.3.peg.300
   MetaNetX MNXR1569

10. yUMP synthetase, EC 4.2.1.70
   alpha-D-Ribose 5-phosphate + uracil <=> H2O + Pseudouridine 5-phosphate  (cytosol)
   Genes: (548480.3.peg.1187 and 548480.3.peg.257 and 548480.3.peg.962) or (548480.3.peg.616 and 548480.3.peg.626)
   MetaNetX MNXR70083

Genes: 548480.3.1115_5.peg, 548480.3.904_4.peg, 548480.3.905_1.peg, 548480.3.340_19.peg, 548480.3.1077_7.peg, 548480.3.300_7.peg, 548480.3.peg.1077, 548480.3.peg.1119, 548480.3.peg.1120, 548480.3.peg.300, 548480.3.1117_6.peg, 548480.3.1118_14.peg, 548480.3.906_14.peg, 548480.3.1121_13.peg, 548480.3.peg.1187, 548480.3.peg.257, 548480.3.peg.962, 548480.3.peg.616, 548480.3.peg.626